One subsystem of Path2Models BMID000000142364, a genome-scale metabolic model of Helicobacter pylori SNT49: 6 reactions and 11 genes.
The model assigns no subsystems; reactions are grouped by the KEGG pathway of their KEGG reaction, so a group may be only a fragment of its pathway. Arrows are two-way because the pipeline did not curate directions.

1. Acetyl-CoA:acetyl-CoA C-acetyltransferase, EC 2.3.1.16, 2.3.1.9
   CoA + acetoacetyl-CoA(4-) ⇌ 2 acetyl-CoA(4-)  (intracellular)
   Genes: HPSNT_03555

2. Acetyl-CoA:carbon-dioxide ligase (ADP-forming), EC 6.4.1.2
   H(+) + malonyl-CoA(5-) + ADP + phosphate ⇌ acetyl-CoA(4-) + ATP + bicarbonate  (intracellular)
   Genes: HPSNT_02870 or HPSNT_04915 or HPSNT_05365 or HPSNT_05370

3. (2S,3R)-3-Hydroxybutane-1,2,3-tricarboxylate hydro-lyase, EC 4.2.1.99
   (2S,3R)-3-hydroxybutane-1,2,3-tricarboxylate ⇌ (Z)-but-2-ene-1,2,3-tricarboxylate + H2O  (intracellular)
   Genes: HPSNT_04020

4. Propionyladenylate:CoA propionyltransferase, EC 6.2.1.1, 6.2.1.17
   H(+) + AMP + propionyl-CoA(4-) ⇌ CoA + propanoyl-AMP(1-)  (intracellular)
   Genes: HPSNT_02160

5. ATP:propanoate adenylyltransferase, EC 2.8.3.1, 6.2.1.1, 6.2.1.17
   H(+) + ATP + propionate ⇌ diphosphate(3-) + propanoyl-AMP(1-)  (intracellular)
   Genes: HPSNT_02160

6. 2-oxobutanoate:ferredoxin 2-oxidoreductase (CoA-propanoylating), EC 1.2.7.1, 1.2.7.2
   2 H(+) + CO(2) + 2 reduced ferredoxin + propionyl-CoA(4-) ⇌ CoA + 2-oxobutanoate + 2 oxidized ferredoxin  (intracellular)
   Genes: HPSNT_05500 or HPSNT_05505 or HPSNT_05510 or HPSNT_05515

Genes: HPSNT_03555, HPSNT_02870, HPSNT_04915, HPSNT_05365, HPSNT_05370, HPSNT_04020, HPSNT_02160, HPSNT_05500, HPSNT_05505, HPSNT_05510, HPSNT_05515

Subsystem: Propanoate metabolism